One subsystem of iCre1355_mixo (FarukEfe/McMasterU-iGEM-2025-Modelling), a genome-scale metabolic model of Chlamydomonas reinhardtii: 23 reactions and 20 genes.

1. epimelibiose galactohydrolase, EC 3.2.1.22
   Epimelibiose + H2O -> D-Mannose + D-Galactose  (chloroplast)
   Genes: Cre01.g026250.t1.2 or Cre16.g666334.t1.1 or Cre16.g666334.t2.1 or Cre16.g666334.t3.1

2. galactokinase, chloroplast, EC 2.7.1.6
   ATP + D-Galactose -> ADP + alpha-D-Galactose 1-phosphate + H+  (chloroplast)
   Genes: Cre02.g107600.t1.2

3. galactokinase
   ATP + D-Galactose -> ADP + alpha-D-Galactose 1-phosphate + H+  (cytosol)
   Genes: Cre17.g732300.t1.2 or Cre02.g107600.t1.2

4. galactose oxidase, EC 1.1.3.9
   D-Galactose + O2 + H2O -> D-Galactonate + Hydrogen peroxide + H+  (nucleus)
   Genes: Cre06.g278252.t1.1

5. galactosylglycerol galactohydrolase, EC 3.2.1.22
   Galactosylglycerol + H2O -> D-Galactose + Glycerol  (chloroplast)
   Genes: Cre01.g026250.t1.2 or Cre16.g666334.t1.1 or Cre16.g666334.t2.1 or Cre16.g666334.t3.1

6. Lactose galactohydrolase, EC 3.2.1.108, 3.2.1.23
   Lactose + H2O -> alpha-D-glucose + D-Galactose  (chloroplast)
   Genes: Cre02.g117200.t1.2 or Cre02.g117250.t1.1 or Cre02.g117250.t2.1 or Cre02.g119700.t1.1 or Cre08.g379450.t1.1

7. Melibiitol galactohydrolase, EC 3.2.1.22
   melibiitol + H2O -> D-Sorbitol + D-Galactose  (chloroplast)
   Genes: Cre01.g026250.t1.2 or Cre16.g666334.t1.1 or Cre16.g666334.t2.1 or Cre16.g666334.t3.1

8. 3-O-alpha-D-Galactosyl-1D-myo-inositol galactohydrolase, EC 3.2.1.22
   1-alpha-D-Galactosyl-myo-inositol + H2O -> myo-Inositol + D-Galactose  (chloroplast)
   Genes: Cre01.g026250.t1.2 or Cre16.g666334.t1.1 or Cre16.g666334.t2.1 or Cre16.g666334.t3.1

9. Glucuronokinase
   ATP + D-Glucuronate -> ADP + D-Glucuronate 1-phosphate  (cytosol)
   Genes: Cre02.g107600.t1.2

10. UTP---glucose-1-phosphate uridylyltransferase
   UTP + D-Glucose 1-phosphate + H+ -> Diphosphate + UDP-glucose  (cytosol)
   Genes: Cre04.g229700.t1.2

11. UDP-glucose 4-epimerase
   UDP-glucose <-> UDP-galactose  (cytosol)
   Genes: Cre09.g401022.t1.2 or Cre04.g214502.t1.1

12. inositol 3-alpha-galactosyltransferase, EC 2.4.1.123
   UDP-galactose + myo-Inositol -> UDP + 1-alpha-D-Galactosyl-myo-inositol + H+  (cytosol)
   Genes: Cre10.g422450.t1.2

13. 1-alpha-D-Galactosyl-myo-inositol:sucrose, EC 2.4.1.82
   1-alpha-D-Galactosyl-myo-inositol + Sucrose -> myo-Inositol + Raffinose  (cytosol)

14. galactinol---raffinose galactosyltransferase, EC 2.4.1.67
   1-alpha-D-Galactosyl-myo-inositol + Raffinose -> myo-Inositol + stachyose  (chloroplast)
   Genes: Cre16.g666334.t1.1 or Cre16.g666334.t2.1 or Cre16.g666334.t3.1

15. stachyose fructohydrolase
   stachyose + H2O -> manninotriose + beta-D-fructose  (chloroplast)
   Genes: Cre12.g488000.t1.2 or Cre12.g488050.t1.2 or Cre12.g507051.t1.1

16. manninotriose galactohydrolase, EC 3.2.1.22
   manninotriose + H2O -> D-Galactose + Melibiose  (chloroplast)
   Genes: Cre01.g026250.t1.2 or Cre16.g666334.t1.1 or Cre16.g666334.t2.1 or Cre16.g666334.t3.1

17. melibiose galactohydrolase (glc-A)
   Melibiose + H2O -> D-Galactose + alpha-D-glucose  (chloroplast)
   Genes: Cre01.g026250.t1.2 or Cre16.g666334.t1.1 or Cre16.g666334.t2.1 or Cre16.g666334.t3.1

18. melibiose galactohydrolase (glc-B), EC 3.2.1.22
   Melibiose + H2O -> D-Galactose + beta-D-glucose  (chloroplast)
   Genes: Cre01.g026250.t1.2 or Cre16.g666334.t1.1 or Cre16.g666334.t2.1 or Cre16.g666334.t3.1

19. stachyose galactohydrolase, EC 3.2.1.22, 3.2.1.26
   stachyose + H2O -> Raffinose + D-Galactose  (chloroplast)
   Genes: Cre01.g026250.t1.2 or Cre16.g666334.t1.1 or Cre16.g666334.t2.1 or Cre16.g666334.t3.1

20. raffinose fructohydrolase
   Raffinose + H2O -> Melibiose + beta-D-fructose  (chloroplast)
   Genes: Cre12.g488000.t1.2 or Cre12.g488050.t1.2 or Cre12.g507051.t1.1

21. Raffinose galactohydrolase, EC 3.2.1, 3.2.1.22
   Raffinose + H2O -> D-Galactose + Sucrose  (chloroplast)
   Genes: Cre01.g026250.t1.2 or Cre16.g666334.t1.1 or Cre16.g666334.t2.1 or Cre16.g666334.t3.1

22. sucrose glucohydrolase (glc-A), EC 3.2.1.20, 3.2.1.26, 3.2.1.48
   Sucrose + H2O -> beta-D-fructose + alpha-D-glucose  (chloroplast)
   Genes: Cre03.g194700.t1.1

23. sucrose glucohydrolase (glc-B)
   Sucrose + H2O -> beta-D-fructose + beta-D-glucose  (chloroplast)
   Genes: Cre03.g194700.t1.1

Subsystem: Galactose metabolism